Pathway: Naphthalene degradation - Paenibacillus sp. FSL R5-0912
KEGG pathway paeq00626
Organism: Paenibacillus sp. FSL R5-0912 (Prokaryotes > Bacteria > Bacilli > Paenibacillus)
Genes are placed on KEGG's reference pathway by orthology. The organism may not use every step.
Class: Metabolism > Xenobiotics biodegradation and metabolism

[Reactions]
1-Hydroxymethylnaphthalene => 1-Naphthaldehyde. 1-Hydroxymethylnaphthalene + NAD+ <=> 1-Naphthaldehyde + NADH + H+ (R06917, EC 1.1.1.1). Catalysed by S-(hydroxymethyl)glutathione dehydrogenase / alcohol dehydrogenase: R50912_18370; acetaldehyde dehydrogenase / alcohol dehydrogenase: R50912_22990.
(2-Naphthyl)methanol => 2-Naphthaldehyde. (2-Naphthyl)methanol + NAD+ <=> 2-Naphthaldehyde + NADH + H+ (R06927, EC 1.1.1.1). Catalysed by S-(hydroxymethyl)glutathione dehydrogenase / alcohol dehydrogenase: R50912_18370; acetaldehyde dehydrogenase / alcohol dehydrogenase: R50912_22990.
